Cardiolipin Biosynthesis CL(16:0/17:0/a-17:0/21:0) (SMP0223891)

Organism: Homo sapiens
Category: Metabolite Pathway / Metabolic

Description
Cardiolipin (CL) is an important component of the inner mitochondrial membrane where it constitutes about 20% of the total lipid composition. It is essential for the optimal function of numerous enzymes that are involved in mitochondrial energy metabolism (Wikipedia). Cardiolipin biosynthesis occurs mainly in the mitochondria, but there also exists an alternative synthesis route for CDP-diacylglycerol that takes place in the endoplasmic reticulum. This second route may supplement this pathway. All membrane-localized enzymes are coloured dark green in the image. First, dihydroxyacetone phosphate (or glycerone phosphate) from glycolysis is used by the cytosolic enzyme glycerol-3-phosphate dehydrogenase [NAD(+)] to synthesize sn-glycerol 3-phosphate. Second, the mitochondrial outer membrane enzyme glycerol-3-phosphate acyltransferase esterifies an acyl-group to the sn-1 position of sn-glycerol 3-phosphate to form 1-acyl-sn-glycerol 3-phosphate (lysophosphatidic acid or LPA). Third, the enzyme 1-acyl-sn-glycerol-3-phosphate acyltransferase converts LPA into phosphatidic acid (PA or 1,2-diacyl-sn-glycerol 3-phosphate) by esterifying an acyl-group to the sn-2 position of the glycerol backbone. PA is then transferred to the inner mitochondrial membrane to continue cardiolipin synthesis. Fourth, magnesium-dependent phosphatidate cytidylyltransferase catalyzes the conversion of PA into CDP-diacylglycerol. Fifth, CDP-diacylglycerol--glycerol-3-phosphate 3-phosphatidyltransferase synthesizes phosphatidylglycerophosphate (PGP). Sixth, phosphatidylglycerophosphatase and protein-tyrosine phosphatase dephosphorylates PGP to form phosphatidylglycerol (PG). Last, cardiolipin synthase catalyzes the synthesis of cardiolipin by transferring a phosphatidyl group from a second CDP-diacylglycerol to PG. It requires a divalent metal cation cofactor.

References
PMID 16678169, PMID 21173190, PMID 22409430, PMID 18238778, PMID 16460752, PMID 24549054, PMID 7772607, PMID 14702039, PMID 17974005